Lysine metabolism in Klebsiella pneumoniae subsp pneumoniae KPNIH23
Subsystem of AGORA2 Klebsiella pneumoniae subsp pneumoniae KPNIH23, a genome-scale metabolic model of Klebsiella pneumoniae subsp pneumoniae KPNIH23, version 2.01. It holds 23 reactions and 32 genes.
Reactions are grouped by the subsystem they have in other AGORA2 strains.

reaction | equation | compartment | EC | gene rule | PMID
2-oxodipate:lipoamide 2-oxidoreductase(decarboxylating and acceptor-succinylating) | 2-oxoadipate(2-) + CoA + NAD+ → CO2 + glutaryl-CoA(5-) + NADH | cytoplasm | - | WP_004151782.1 | -
Lysine biosynthesis AAA pathway 2/AcetylCoA to Lysine | N2-Acetyl-L-aminoadipyl-delta-phosphate + NADPH → N2-Acetyl-L-aminoadipate semialdehyde + NADP+ + phosphate | cytoplasm | - | WP_002913227.1 or WP_004172715.1 or KPNIH23_RS25660 or WP_002905425.1 or KPNIH23_RS04980 | -
N2-(D-1-carboxylethyl)-L-lysine:NADP+ oxidoreductase (L-lysine-forming) | H2O + Lysopine + NADP+ ⇌ H+ + L-lysine + NADPH + Pyruvate | cytoplasm | - | KPNIH23_RS23930 or WP_002890227.1 | -
L-Lysine:NAD+ 6-oxidoreductase (deaminating) | H2O + L-lysine + NAD+ ⇌ L-allysine + H+ + NADH + Ammonium | cytoplasm | - | KPNIH23_RS13040 | -
Lysine 2,3-aminomutase (EC 5.4.3.2) | L-lysine ⇌ (3S)-3,6-Diaminohexanoate | cytoplasm | 5.4.3.2 | KPNIH23_RS21195 | -
lysine decarboxylase | H+ + L-lysine → 1,5-Diaminopentane + CO2 | cytoplasm | 4.1.1.18 | WP_002916576.1 or KPNIH23_RS13975 or KPNIH23_RS05500 | -
Cadaverine aminotranferase | 1,5-Diaminopentane + 2-Oxoglutarate → L-glutamate + H2O + H+ + Piperideine | cytoplasm | - | - | -
5-aminopentanoate:2-oxoglutarate aminotransferase | 5-Aminopentanoate + 2-Oxoglutarate ⇌ L-glutamate + 5-Oxopentanoate | cytoplasm | 2.6.1.48 | - | -
succinyldiaminopimelate transaminase | 2-Oxoglutarate + N-Succinyl-LL-2,6-diaminoheptanedioate ⇌ L-glutamate + N-Succinyl-2-L-amino-6-oxoheptanedioate | cytoplasm | 2.6.1.17 | 1168064.3.1187_8.peg | -
glutarate-semialdehyde:NAD+ oxidoreductase | H2O + NAD+ + 5-Oxopentanoate ⇌ Glutarate + 2 H+ + NADH | cytoplasm | 1.2.1.20 | - | -
glutaryl-CoA synthetase | ATP + CoA + Glutarate → ADP + glutaryl-CoA(5-) + phosphate | cytoplasm | 6.2.1.6 | - | -
Piperideine dehydrogenase | 2 H2O + NAD+ + Piperideine → 5-Aminopentanoate + H+ + NADH | cytoplasm | 1.5.1 | - | -
Lysine racemase | L-lysine ⇌ D-lysine | cytoplasm | - | KPNIH23_RS07720 or KPNIH23_RS14945 | -
D-2,6-Diaminohexanoic acid 5,6-aminomutase | D-lysine ⇌ 2,5-Diaminohexanoate | cytoplasm | - | WP_002889272.1 | -
4-hydroxy-tetrahydrodipicolinate synthase | L-Aspartate 4-semialdehyde + Pyruvate ⇌ 4-hydroxy-tetrahydrodipicolinate + H2O + H+ | cytoplasm | - | 1168064.3.2826.peg or 1168064.3.3469.peg or 1168064.3.4212.peg or 1168064.3.643.peg | -
4-hydroxy-tetrahydrodipicolinate reductase | 4-hydroxy-tetrahydrodipicolinate + H+ + NADH ⇌ H2O + NAD+ + 2,3,4,5-Tetrahydrodipicolinate | cytoplasm | - | 1168064.3.2602.peg | -
tetrahydrodipicolinate succinylase | H2O + Succinyl-CoA + 2,3,4,5-Tetrahydrodipicolinate → CoA + N-Succinyl-2-L-amino-6-oxoheptanedioate | cytoplasm | 2.3.1.117 | 1168064.3.5313.peg | -
N-acetyl-L,L-diaminopimelate deacetylase | H2O + N6-Acetyl-LL-2,6-diaminoheptanedioate ⇌ LL-2,6-Diaminoheptanedioate + Acetate | cytoplasm | 3.5.1.47 | 1168064.3.4297_17.peg | -
diaminopimelate epimerase | LL-2,6-Diaminoheptanedioate ⇌ meso-2,6-Diaminoheptanedioate | cytoplasm | 5.1.1.7 | WP_002883394.1 or KPNIH23_RS07080 | -
diaminopimelate decarboxylase | meso-2,6-Diaminoheptanedioate + H+ → CO2 + L-lysine | cytoplasm | 4.1.1.20 | 1168064.3.131_21.peg or 1168064.3.1813_22.peg or 1168064.3.3061_22.peg or 1168064.3.4287_22.peg | -
HMR 6975 | S-Adenosyl-L-methionine + Peptidyl-L-lysine → Protein N6-Methyl-L-Lysine + S-Adenosyl-L-homocysteine | cytoplasm | 2.1.1.43 | KPNIH23_RS27300 | -
S-Adenosyl-L-Methionine:Cytochrome-C-L-Lysine N6-Methyltransferase | Protein N6-Methyl-L-Lysine + S-Adenosyl-L-methionine → Protein N6,N6-dimethyl-L-lysine + S-Adenosyl-L-homocysteine | cytoplasm | 2.1.1.43 | KPNIH23_RS27300 | -
succinyl-diaminopimelate desuccinylase | H2O + N-Succinyl-LL-2,6-diaminoheptanedioate → LL-2,6-Diaminoheptanedioate + Succinate | cytoplasm | 3.5.1.18 | 1168064.3.2818.peg | -

Genes: WP_004151782.1, 1168064.3.2602.peg, 1168064.3.2826.peg, 1168064.3.3469.peg, 1168064.3.4212.peg, 1168064.3.643.peg, WP_002913227.1, WP_004172715.1, KPNIH23_RS25660, WP_002905425.1, KPNIH23_RS04980, KPNIH23_RS23930, WP_002890227.1, WP_002889272.1, 1168064.3.4297_17.peg, 1168064.3.131_21.peg, 1168064.3.1813_22.peg, 1168064.3.3061_22.peg, 1168064.3.4287_22.peg, WP_002883394.1, KPNIH23_RS07080, KPNIH23_RS27300, KPNIH23_RS13040, KPNIH23_RS21195, WP_002916576.1, KPNIH23_RS13975, KPNIH23_RS05500, KPNIH23_RS07720, KPNIH23_RS14945, 1168064.3.2818.peg, 1168064.3.1187_8.peg, 1168064.3.5313.peg